Glycine and Serine Metabolism in Escherichia coli (genome 562.59215)
Subsystem of BiGGr 562_59215, a genome-scale metabolic model of Escherichia coli (genome 562.59215). It holds 18 reactions and 20 genes.
The model file names no subsystems; reactions are grouped by the subsystem or pathway that their identifiers have in BiGG, VMH, KEGG or MetaCyc, so a group may be only a fragment of its pathway.

1. L-threonine dehydrogenase (THRD), EC 1.1.1.103
   NAD(1-) + L-threonine zwitterion → L-2-amino-3-oxobutanoic acid + hydron + NADH(2-)  (cytosol)
   Genes: OOONHCIN_04483 or OOONHCIN_04332
   Rhea 13161

2. glycine C-acetyltransferase (GLYAT), EC 2.3.1.29, 2.3.1.37
   acetyl-CoA(4-) + glycine ⇌ L-2-amino-3-oxobutanoic acid + coenzyme A(4-)  (cytosol)
   Genes: OOONHCIN_04482
   Rhea 20736

3. (S)-alpha-hydroxyglutarate dehydrogenase (AHGDx), EC 1.1.1.272, 1.1.1.399, 1.1.1.
   (S)-2-hydroxyglutarate(2-) + NAD(1-) ⇌ 2-oxoglutarate(2-) + hydron + NADH(2-)  (cytosol)
   Genes: OOONHCIN_00294
   Rhea 57172

4. (R)-alpha-hydroxyglutarate dehydrogenase (ARHGDx)
   NAD(1-) + (R)-2-hydroxyglutarate(2-) ⇌ 2-oxoglutarate(2-) + hydron + NADH(2-)  (cytosol)
   Genes: OOONHCIN_00294
   Rhea 49612

5. L-serine dehydrogenase (LSERDHr), EC 1.1.1.276
   NADP(3-) + L-serine ⇌ L-3-oxoalanine zwitterion + hydron + NADPH(4-)  (cytosol)
   Genes: OOONHCIN_01923
   Rhea 21596

6. D-serine dehydrogenase (DSERDHr)
   NADP(3-) + D-serine ⇌ L-3-oxoalanine zwitterion + hydron + NADPH(4-)  (cytosol)
   Genes: OOONHCIN_01923
   Rhea 30107

7. glycerate kinase (GLYCK2), EC 2.7.1.165, 2.7.1.31
   ATP(4-) + D-glycerate → 2-phosphonato-D-glycerate(3-) + ADP(3-) + hydron  (cytosol)
   Genes: OOONHCIN_03869
   Rhea 27377

8. phospho-L-serine phosphatase (periplasmic) (PSP_Lpp), EC 3.1.3.3
   H2O + O-phosphonato-L-serine(2-) → phosphate + L-serine  (periplasm)
   Genes: OOONHCIN_04851 or OOONHCIN_03217
   Rhea 21208

9. sarcosine oxidase (SARCOX), EC 1.5.3.1
   H2O + dioxygen + sarcosine → formaldehyde + glycine + hydrogen peroxide  (cytosol)
   Genes: OOONHCIN_02462
   Rhea 13313

10. glycine hydroxymethyltransferase, reversible (GHMT2r), EC 2.1.2.1
   L-serine + (6S)-5,6,7,8-tetrahydrofolate(2-) ⇌ glycine + H2O + (6R)-5,10-methylenetetrahydrofolate(2-)  (cytosol)
   Genes: OOONHCIN_00629
   Rhea 15481

11. 4-hydroxy-L-threonine aldolase (4HTHRA)
   4-hydroxy-L-threonine ⇌ (Z)-1,2-ethenediol + glycine  (cytosol)
   Genes: OOONHCIN_02657

12. N-methyltryptophan oxidase (MTRPOX), EC 1.5.3.2
   3-(1H-indol-3-yl)-2-(methylamino)propanoic acid + H2O + dioxygen → formaldehyde + hydrogen peroxide + L-tryptophan zwitterion  (cytosol)
   Genes: OOONHCIN_02462

13. phosphoglycerate dehydrogenase (PGCD), EC 1.1.1.95
   3-phosphonato-D-glycerate(3-) + NAD(1-) → 3-phosphonatooxypyruvate(3-) + hydron + NADH(2-)  (cytosol)
   Genes: OOONHCIN_00294
   Rhea 12641

14. phosphoserine transaminase (PSERT), EC 2.6.1.52
   3-phosphonatooxypyruvate(3-) + L-glutamate(1-) → 2-oxoglutarate(2-) + O-phosphonato-L-serine(2-)  (cytosol)
   Genes: OOONHCIN_02618
   Rhea 14329

15. phosphoserine phosphatase (L-serine) (PSP_L), EC 3.1.3.3
   H2O + O-phosphonato-L-serine(2-) → phosphate + L-serine  (cytosol)
   Genes: OOONHCIN_03664
   Rhea 21208

16. L-serine deaminase (SERD_L), EC 4.3.1.15, 4.3.1.17, 4.3.1.19
   L-serine → ammonium + pyruvate  (cytosol)
   Genes: OOONHCIN_03856 or OOONHCIN_01687 or OOONHCIN_00388 or OOONHCIN_04386 or OOONHCIN_03863
   Rhea 19169

17. D-serine deaminase (SERD_D), EC 4.3.1.18
   D-serine → ammonium + pyruvate  (cytosol)
   Genes: OOONHCIN_00872
   Rhea 13977

18. S-2-hydroxyglutarate oxidase (SHGO)
   (S)-2-hydroxyglutarate(2-) + dioxygen → 2-oxoglutarate(2-) + hydrogen peroxide  (cytosol)
   Genes: GAP
   Rhea 27662